# Glycolysis / Gluconeogenesis - Burkholderia mallei SAVP1
KEGG pathway bmv00010
Organism: Burkholderia mallei SAVP1 (Prokaryotes > Bacteria > Betaproteobacteria > Burkholderia)
Projected from a reference pathway through KEGG orthologs, so not all of it need apply to this organism.
Class: Metabolism > Carbohydrate metabolism

Glycolysis is the process of converting glucose into pyruvate and generating small amounts of ATP (energy) and NADH (reducing power). It is a central pathway that produces important precursor metabolites: six-carbon compounds of glucose-6P and fructose-6P and three-carbon compounds of glycerone-P, glyceraldehyde-3P, glycerate-3P, phosphoenolpyruvate, and pyruvate. Acetyl-CoA, another important precursor metabolite, is produced by oxidative decarboxylation of pyruvate. When the enzyme genes of this pathway are examined in completely sequenced genomes, the reaction steps of three-carbon compounds from glycerone-P to pyruvate form a conserved core module, which is found in almost all organisms and which sometimes contains operon structures in bacterial genomes. Gluconeogenesis is a synthesis pathway of glucose from noncarbohydrate precursors. It is essentially a reversal of glycolysis with minor variations of alternative paths.

## Glycolysis (Embden-Meyerhof pathway), glucose => pyruvate (module M00001, complete in this genome)
(1) alpha-D-Glucose => alpha-D-Glucose 6-phosphate. ATP + alpha-D-Glucose <=> ADP + alpha-D-Glucose 6-phosphate (R01786, EC 2.7.1.2). Catalysed by glucokinase: BMASAVP1_A0778.
(2) alpha-D-Glucose 6-phosphate <=> D-Fructose 6-phosphate (R13199, EC 5.3.1.9). Catalysed by glucose-6-phosphate isomerase: pgi (BMASAVP1_A1942).
(3) D-Fructose 6-phosphate => D-Fructose 1,6-bisphosphate. ATP + D-Fructose 6-phosphate <=> ADP + D-Fructose 1,6-bisphosphate (R00756, EC 2.7.1.11). Catalysed by 6-phosphofructokinase 2: pfk (BMASAVP1_1282).
(4) D-Fructose 1,6-bisphosphate <=> Glycerone phosphate + D-Glyceraldehyde 3-phosphate (R01068, EC 4.1.2.13). Catalysed by fructose-bisphosphate aldolase, class II: cbbA (BMASAVP1_A0594).
(5) Glycerone phosphate <=> D-Glyceraldehyde 3-phosphate. D-Glyceraldehyde 3-phosphate <=> Glycerone phosphate (R01015, EC 5.3.1.1). Catalysed by triosephosphate isomerase (TIM): tpiA (BMASAVP1_A1127).
(6) D-Glyceraldehyde 3-phosphate <=> 3-Phospho-D-glyceroyl phosphate. D-Glyceraldehyde 3-phosphate + Orthophosphate + NAD+ <=> 3-Phospho-D-glyceroyl phosphate + NADH + H+ (R01061, EC 1.2.1.12). Catalysed by glyceraldehyde 3-phosphate dehydrogenase (phosphorylating): gap (BMASAVP1_A0388).
(7) 3-Phospho-D-glyceroyl phosphate <=> 3-Phospho-D-glycerate. ATP + 3-Phospho-D-glycerate <=> ADP + 3-Phospho-D-glyceroyl phosphate (R01512, EC 2.7.2.3). Catalysed by phosphoglycerate kinase: pgk (BMASAVP1_A0591).
(8) 3-Phospho-D-glycerate <=> 2-Phospho-D-glycerate. 2-Phospho-D-glycerate <=> 3-Phospho-D-glycerate (R01518, EC 5.4.2.11). Catalysed by 2,3-bisphosphoglycerate-dependent phosphoglycerate mutase: gpmA (BMASAVP1_A0181); 2,3-bisphosphoglycerate-dependent phosphoglycerate mutase: BMASAVP1_A0263.
(9) 2-Phospho-D-glycerate <=> Phosphoenolpyruvate. 2-Phospho-D-glycerate <=> Phosphoenolpyruvate + H2O (R00658, EC 4.2.1.11). Catalysed by enolase 1/2/3: eno (BMASAVP1_A2193).
(10) Phosphoenolpyruvate => Pyruvate. ATP + Pyruvate <=> ADP + Phosphoenolpyruvate (R00200, EC 2.7.1.40). Catalysed by pyruvate kinase: pyk (BMASAVP1_A0593).

## Gluconeogenesis, oxaloacetate => fructose-6P (module M00003, complete in this genome)
(1) Oxaloacetate => Phosphoenolpyruvate. GTP + Oxaloacetate <=> GDP + Phosphoenolpyruvate + CO2 (R00431, EC 4.1.1.32). Catalysed by phosphoenolpyruvate carboxykinase (GTP): pckG (BMASAVP1_A1250). Alternatively: ITP + Oxaloacetate <=> IDP + Phosphoenolpyruvate + CO2 (R00726, EC 4.1.1.32). Catalysed by phosphoenolpyruvate carboxykinase (GTP): pckG.
(2) Phosphoenolpyruvate <=> 2-Phospho-D-glycerate. Reaction R00658 (eno), as in step 9 of module M00001.
(3) 2-Phospho-D-glycerate <=> 3-Phospho-D-glycerate. Reaction R01518 (gpmA, BMASAVP1_A0263), as in step 8 of module M00001.
(4) 3-Phospho-D-glycerate <=> 3-Phospho-D-glyceroyl phosphate. Reaction R01512 (pgk), as in step 7 of module M00001.
(5) 3-Phospho-D-glyceroyl phosphate <=> D-Glyceraldehyde 3-phosphate. Reaction R01061 (gap), as in step 6 of module M00001.
(6) D-Glyceraldehyde 3-phosphate <=> Glycerone phosphate. Reaction R01015 (tpiA), as in step 5 of module M00001.
(7) Glycerone phosphate + D-Glyceraldehyde 3-phosphate <=> D-Fructose 1,6-bisphosphate. Reaction R01068 (cbbA), as in step 4 of module M00001.
(8) D-Fructose 1,6-bisphosphate => D-Fructose 6-phosphate. D-Fructose 1,6-bisphosphate + H2O <=> D-Fructose 6-phosphate + Orthophosphate (R00762, EC 3.1.3.11). Catalysed by fructose-1,6-bisphosphatase I: fbp (BMASAVP1_A2618).

## Pyruvate oxidation, pyruvate => acetyl-CoA (module M00307, complete in this genome)
(1) Pyruvate + Thiamin diphosphate => 2-(alpha-Hydroxyethyl)thiamine diphosphate. Pyruvate + Thiamin diphosphate <=> 2-(alpha-Hydroxyethyl)thiamine diphosphate + CO2 (R00014, EC 1.2.4.1). Catalysed by pyruvate dehydrogenase E1 component: BMASAVP1_1634, aceE (BMASAVP1_A2230).
(2) 2-(alpha-Hydroxyethyl)thiamine diphosphate + Enzyme N6-(lipoyl)lysine <=> [Dihydrolipoyllysine-residue acetyltransferase] S-acetyldihydrolipoyllysine + Thiamin diphosphate (R03270, EC 1.2.4.1). Catalysed by pyruvate dehydrogenase E1 component: BMASAVP1_1634, aceE.
(3) [Dihydrolipoyllysine-residue acetyltransferase] S-acetyldihydrolipoyllysine <=> Acetyl-CoA + Enzyme N6-(dihydrolipoyl)lysine. Acetyl-CoA + Enzyme N6-(dihydrolipoyl)lysine <=> CoA + [Dihydrolipoyllysine-residue acetyltransferase] S-acetyldihydrolipoyllysine (R02569, EC 2.3.1.12). Catalysed by pyruvate dehydrogenase E2 component (dihydrolipoyllysine-residue acetyltransferase): aceF (BMASAVP1_A2229).
Alternative to steps 1-3: Pyruvate => Acetyl-CoA. Pyruvate + CoA + NAD+ <=> Acetyl-CoA + CO2 + NADH + H+ (R00209, EC 1.2.1.104). Catalysed by pyruvate dehydrogenase E1 component: BMASAVP1_1634, aceE; dihydrolipoyl dehydrogenase: BMASAVP1_1033, BMASAVP1_A1496, lpdA (BMASAVP1_A2228); pyruvate dehydrogenase E2 component (dihydrolipoyllysine-residue acetyltransferase): aceF.
(4) Enzyme N6-(dihydrolipoyl)lysine <=> Enzyme N6-(lipoyl)lysine. Enzyme N6-(dihydrolipoyl)lysine + NAD+ <=> Enzyme N6-(lipoyl)lysine + NADH + H+ (R07618, EC 1.8.1.4). Catalysed by dihydrolipoyl dehydrogenase: BMASAVP1_1033, BMASAVP1_A1496, lpdA.

## Further reactions
alpha-D-Glucose <=> beta-D-Glucose (R01602, EC 5.1.3.3). Catalysed by aldose 1-epimerase: BMASAVP1_A0402.
beta-D-Glucose => beta-D-Glucose 6-phosphate. ATP + beta-D-Glucose <=> ADP + beta-D-Glucose 6-phosphate (R01600, EC 2.7.1.2). Catalysed by glucokinase: BMASAVP1_A0778.
alpha-D-Glucose 6-phosphate <=> beta-D-Glucose 6-phosphate (R02739, EC 5.3.1.9). Catalysed by glucose-6-phosphate isomerase: pgi.
alpha-D-Glucose 6-phosphate <=> beta-D-Fructose 6-phosphate (R02740, EC 5.3.1.9). Catalysed by glucose-6-phosphate isomerase: pgi.
Pyruvate <=> Phosphoenolpyruvate. ATP + Pyruvate + H2O <=> AMP + Phosphoenolpyruvate + Orthophosphate (R00199, EC 2.7.9.2). Catalysed by pyruvate, water dikinase: ppsA (BMASAVP1_A2035).
Acetate => Acetyl-CoA. ATP + Acetate + CoA <=> AMP + Diphosphate + Acetyl-CoA (R00235, EC 6.2.1.1). Catalysed by acetyl-CoA synthetase: acsA-1 (BMASAVP1_0788), acsA-2 (BMASAVP1_A1317).
Acetaldehyde <=> Acetate. Acetaldehyde + NAD+ + H2O <=> Acetate + NADH + H+ (R00710, EC 1.2.1.3). Catalysed by aldehyde dehydrogenase (NAD+): aldA (BMASAVP1_A1793), BMASAVP1_A2278.
Acetaldehyde <=> Acetate. Acetaldehyde + NADP+ + H2O <=> Acetate + NADPH + H+ (R00711, EC 1.2.1.-). Catalysed by aldehyde dehydrogenase: BMASAVP1_A3320.
Ethanol <=> Acetaldehyde. Ethanol + NADP+ <=> Acetaldehyde + NADPH + H+ (R00746, EC 1.1.1.2). Catalysed by alcohol dehydrogenase (NADP+): BMASAVP1_A2898.
Ethanol <=> Acetaldehyde. Ethanol + NAD+ <=> Acetaldehyde + NADH + H+ (R00754, EC 1.1.1.1). Catalysed by S-(hydroxymethyl)glutathione dehydrogenase / alcohol dehydrogenase: BMASAVP1_A0622; alcohol dehydrogenase, propanol-preferring: BMASAVP1_1300, BMASAVP1_1333.
D-Glucose 1-phosphate <=> alpha-D-Glucose 6-phosphate (R00959, EC 5.4.2.2). Catalysed by phosphomannomutase / phosphoglucomutase: BMASAVP1_A0716.

## Compounds on the reference map, across all species
Pyruvate; Acetyl-CoA; D-Glucose; Acetate; Oxaloacetate; Thiamin diphosphate; Phosphoenolpyruvate; Acetaldehyde; D-Fructose 6-phosphate; D-Glucose 1-phosphate; Glycerone phosphate; D-Glyceraldehyde 3-phosphate; (S)-Lactate; 3-Phospho-D-glycerate; beta-D-Glucose; 3-Phospho-D-glyceroyl phosphate; alpha-D-Glucose; D-Fructose 1,6-bisphosphate; Ethanol; 2-Phospho-D-glycerate; alpha-D-Glucose 6-phosphate; 2,3-Bisphospho-D-glycerate; beta-D-Glucose 6-phosphate; Salicin; 2-(alpha-Hydroxyethyl)thiamine diphosphate; Arbutin; Arbutin 6-phosphate; Salicin 6-phosphate; Enzyme N6-(lipoyl)lysine; Enzyme N6-(dihydrolipoyl)lysine; [Dihydrolipoyllysine-residue acetyltransferase] S-acetyldihydrolipoyllysine

## Modules complete in this genome
Glycolysis, core module involving three-carbon compounds (M00002)
Gluconeogenesis, oxaloacetate => fructose-6P (M00003)
Glycolysis (Embden-Meyerhof pathway), glucose => pyruvate (M00001)
Pyruvate oxidation, pyruvate => acetyl-CoA (M00307)

## Related pathways
Citrate cycle (TCA cycle); Pentose phosphate pathway; Starch and sucrose metabolism; Pyruvate metabolism; Propanoate metabolism; Carbon fixation by Calvin cycle
